A KEGG organism pathway
Organism: Acinetobacter baumannii MDR-ZJ06 (Prokaryotes > Bacteria > other Gammaproteobacteria > Acinetobacter)
Genes are placed on KEGG's reference pathway by orthology. The organism may not use every step.

Genes:
  mutS (ABZJ_01401): DNA mismatch repair protein MutS [K03555]
  mutL (ABZJ_02467): DNA mismatch repair endonuclease MutL [K03572]
  ABZJ_00482: ATP-dependent helicase [K03657; EC 5.6.2.4]
  ABZJ_01363: exodeoxyribonuclease VII large subunit [K03601; EC 3.1.11.6]
  ABZJ_01362: exodeoxyribonuclease VII [K03602; EC 3.1.11.6]
  ABZJ_02702: 3'-5' exonuclease [K10857; EC 3.1.11.-]
  ABZJ_00917: 3'-5' exonuclease [K10857; EC 3.1.11.-]
  recJ (ABZJ_03707): single-stranded-DNA-specific exonuclease RecJ [K07462; EC 3.1.-.-]
  ssb (ABZJ_03673): single-stranded DNA-binding protein [K03111]
  ABZJ_01664: DNA polymerase III subunit alpha [K02337; EC 2.7.7.7]
  ABZJ_00004: DNA polymerase III subunit beta [K02338; EC 2.7.7.7]
  ABZJ_02401: DNA polymerase III subunit gamma/tau [K02343; EC 2.7.7.7]
  holA (ABZJ_00578): DNA polymerase III subunit delta [K02340; EC 2.7.7.7]
  ABZJ_01767: DNA polymerase III subunit delta' [K02341; EC 2.7.7.7]
  ABZJ_01243: DNA polymerase III subunit epsilon [K14159; EC 3.1.26.4, 2.7.7.7]
  ABZJ_00278: DNA polymerase III subunit chi [K02339; EC 2.7.7.7]
  ABZJ_00800: DNA ligase (NAD(+)) LigA [K01972; EC 6.5.1.2]
  ABZJ_01003: DNA adenine methylase [K06223; EC 2.1.1.72]
  ABZJ_02854: DNA adenine methylase [K06223; EC 2.1.1.72]

Name of this pathway: Mismatch repair - Acinetobacter baumannii MDR-ZJ06
KEGG pathway abz03430
Class: Genetic Information Processing > Replication and repair
